Streptomycin biosynthesis in Cereibacter sphaeroides ATCC 17025
Subsystem of KBase model GCF_000016405.1, a genome-scale metabolic model of Cereibacter sphaeroides ATCC 17025. It holds 6 reactions and 5 genes.
The model file names no subsystems; reactions are grouped by the subsystem or pathway that their identifiers have in BiGG, VMH, KEGG or MetaCyc, so a group may be only a fragment of its pathway.

1. 1D-myo-Inositol 3-phosphate phosphohydrolase, EC 3.1.3.25
   H2O + Inositol 3-phosphate → Phosphate + L-Inositol  (cytosol)
   Genes: RSPH17025_RS11855 and RSPH17025_RS02970

2. ATP:D-glucose 6-phosphotransferase, EC 2.7.1.1, 2.7.1.2
   ATP + D-Glucose ⇌ ADP + H+ + D-glucose-6-phosphate  (cytosol)
   Genes: RSPH17025_RS05805

3. dTTP:alpha-D-glucose-1-phosphate thymidylyltransferase, EC 2.7.7.24
   Glucose-1-phosphate + TTP → PPi + dTDPglucose  (cytosol)

4. dTDPglucose 4,6-hydro-lyase, EC 4.2.1.46
   dTDPglucose → H2O + dTDP-4-oxo-6-deoxy-D-glucose  (cytosol)

5. dTDP-4-dehydro-6-deoxy-D-glucose 3,5-epimerase, EC 5.1.3.13
   dTDP-4-oxo-6-deoxy-D-glucose ⇌ dTDP-4-oxo-L-rhamnose  (cytosol)
   Genes: RSPH17025_RS11120 and RSPH17025_RS20615

6. dTDP-6-deoxy-L-mannose:NADP+ 4-oxidoreductase, EC 1.1.1.133
   NADPH + H+ + dTDP-4-oxo-L-rhamnose → NADP + dTDP-rhamnose  (cytosol)

Genes: RSPH17025_RS11120, RSPH17025_RS20615, RSPH17025_RS11855, RSPH17025_RS02970, RSPH17025_RS05805